AGORA2 Staphylococcus aureus M0177, a genome-scale metabolic model of Staphylococcus aureus M0177: subsystems with one or two reactions

Polycyclic aromatic hydrocarbon degradation
- 1-Hydroxy-2-naphthoate + 2 H+ + NADH + O2 => 1,2-Naphthalenediol + CO2 + H2O + NAD+ in the cytosol. Salicylate hydroxylase (EC 1.14.13.1), encoded by UG9_RS13175.
- H+ + NADH + O2 + Salicylic acid, o-Hydroxybenzoic acid => Catechol + CO2 + H2O + NAD+ in the cytosol. salicylate,NADH:oxygen oxidoreductase (1-hydroxylating, decarboxylating) (EC 1.14.13.1), encoded by UG9_RS13175.

Benzoate degradation
- 2-Hydroxymuconate <=> 4-Oxalocrotonate in the cytosol. 4-oxalocrotonate tautomerase (EC 5.3.2.6), encoded by UG9_RS08410.

Vitamin B6 metabolism
- H2O + O-Phospho-4-hydroxy-L-threonine => 4-Hydroxy-L-threonine + phosphate in the cytosol. 4-Hydroxy-L-threonine synthase (EC 4.2.3.1), encoded by UG9_RS08250.
- Glyceraldehyde 3-phosphate + L-glutamine + D-ribulose 5-phosphate(2-) => L-glutamate + 3 H2O + H+ + phosphate + Pyridoxal 5-phosphate in the cytosol. Pyridoxine biosynthesis glutamine amidotransferase (EC 2.4.2.-), encoded by UG9_RS04275 or UG9_RS04270.

Aminobenzoate degradation
- 4-nitrophenyl phosphate(2-) + H2O => H+ + phosphate + 4-Hydroxynitrobenzene, p-Nitrophenol in the cytosol. 4-Nitrophenyl phosphate phosphohydrolase (EC 3.1.3.1, 3.1.3.2, 3.1.3.41), encoded by UG9_RS14760.
- Benzamide + H2O => benzoate + Ammonium in the cytosol. Acylamide aminohydrolase (EC 3.5.1.4), encoded by UG9_RS11820.

Methane metabolism
- formaldehyde + D-ribulose 5-phosphate(2-) <=> D-arabino-6-Phospho-hex-3-ulose in the cytosol. D-arabino-3-Hexulose 6-phosphate formaldehyde-lyase (EC 4.1.2.43), encoded by UG9_RS04525.
- D-arabino-6-Phospho-hex-3-ulose <=> D-Fructose 6-phosphate in the cytosol. 6-phospho-3-hexuloisomerase (EC 5.3.1.27), encoded by UG9_RS04530.

Oxidative phosphorylation
- 4 H+ [cytosol] + 0.5 O2 [cytosol] + Ubiquinol-8 [cytosol] => H2O [cytosol] + 4 H+ [extracellular space] + Ubiquinone-8 [cytosol]. Cytochrome Cbb3 oxidase (Ubiquinol) (EC 1.10.3.10), encoded by 1158513.3.563_10.peg or 1158513.3.564_9.peg or 1158513.3.565_11.peg or 1158513.3.566_12.peg.
- H2O + Diphosphate => H+ + 2 phosphate in the cytosol. Inorganic Diphosphatase (EC 3.6.1.1), encoded by UG9_RS11240.

tRNA Charging
- L-Glutamyl-tRNA(Glu) + H+ + NADPH => L-Glutamate 1-semialdehyde + NADP+ + tRNA (Glu) in the cytosol. glutamyl-tRNA reductase (EC 1.2.1.70), encoded by UG9_RS09895.
- ATP + L-glutamate + tRNA (Glu) => AMP + L-Glutamyl-tRNA(Glu) + Diphosphate in the cytosol. Glutamyl-tRNA synthetase (EC 6.1.1.17), encoded by UG9_RS04315.

Miscellaneous
- CO2 + H2O <=> H+ + Bicarbonate in the cytosol. Carboxylic Acid Dissociation (EC 4.2.1.1), no gene assigned.

Selenoamino acid metabolism
- H2O + selenomethionine <=> 2-Oxobutanoate + Methaneselenol + Ammonium in the cytosol. Cystathionine Gamma-Lyase (EC 4.4.1.1), encoded by 1158513.3.2631.peg.

Biosynthesis of siderophore group nonribosomal peptides
- H2O + Isochorismate => 2,3-Dihydro-2,3-dihydroxybenzoate + Pyruvate in the cytosol. isochorismatase (EC 3.3.2.1), encoded by UG9_RS14850.

Nitrogen metabolism
- NADH + 2 Nitric oxide + 2 O2 => H+ + NAD+ + 2 Nitrate in the cytosol. nitric oxide dioxygenase (EC 1.14.12.17), encoded by 1158513.3.2435_88.peg.
- NADPH + 2 Nitric oxide + 2 O2 => H+ + NADP+ + 2 Nitrate in the cytosol. nitric oxide dioxygenase (EC 1.14.12.17), encoded by 1158513.3.2435_88.peg.

Lipoate metabolism
- ATP + Lipoate <=> lipoyl-AMP(1-) + Diphosphate in the cytosol. RE1944 (EC 2.3.1.65), encoded by UG9_RS16710 or UG9_RS06755.

Sulfur metabolism
- 5 H+ + 3 NADPH + Sulfite => 3 H2O + Hydrogen sulfide + 3 NADP+ in the cytosol. sulfite reductase (NADPH2) (EC 1.8.1.2), encoded by 1158513.3.2116_15.peg.
- H+ + NADPH + Oxidized thioredoxin <=> NADP+ + Reduced thioredoxin in the cytosol. Thioredoxin reductase (EC 1.8.1.9), encoded by UG9_RS08965 or UG9_RS05465 or UG9_RS13510.

Others
- H2O + Peptide-L-methionine + Oxidized thioredoxin <=> Peptide-L-methionine (R)-S-oxide + Reduced thioredoxin in the cytosol. Peptide-methionine thioredoxin-disulfide S-oxidoreductase, encoded by UG9_RS08705.